Hepatic triacylglycerol lipase (gene LIPC, UniProt P11150, HMDBP00226, locus 15q21-q23); also called HL, Hepatic lipase, Lipase member C (part 23 of 28)

Organism: Homo sapiens

Associated metabolites
TG(20:3n6/24:0/18:4(6Z,9Z,12Z,15Z)); TG(20:3n6/24:0/20:4(8Z,11Z,14Z,17Z)); TG(20:3n6/24:0/20:5(5Z,8Z,11Z,14Z,17Z)); TG(20:3n6/24:0/22:5(7Z,10Z,13Z,16Z,19Z)); TG(20:3n6/24:0/22:6(4Z,7Z,10Z,13Z,16Z,19Z)); TG(20:3n6/24:0/O-18:0); TG(20:3n6/14:1(9Z)/20:3n6); TG(20:3n6/14:1(9Z)/20:4(5Z,8Z,11Z,14Z)); TG(20:3n6/14:1(9Z)/22:2(13Z,16Z)); TG(20:3n6/14:1(9Z)/22:4(7Z,10Z,13Z,16Z)); TG(20:3n6/14:1(9Z)/22:5(4Z,7Z,10Z,13Z,16Z)); TG(20:3n6/14:1(9Z)/18:3(9Z,12Z,15Z)); TG(20:3n6/14:1(9Z)/18:4(6Z,9Z,12Z,15Z)); TG(20:3n6/14:1(9Z)/20:4(8Z,11Z,14Z,17Z)); TG(20:3n6/14:1(9Z)/20:5(5Z,8Z,11Z,14Z,17Z)); TG(20:3n6/14:1(9Z)/22:5(7Z,10Z,13Z,16Z,19Z)); TG(20:3n6/14:1(9Z)/22:6(4Z,7Z,10Z,13Z,16Z,19Z)); TG(20:3n6/14:1(9Z)/O-18:0); TG(20:3n6/16:1(9Z)/20:3n6); TG(20:3n6/16:1(9Z)/20:4(5Z,8Z,11Z,14Z)); TG(20:3n6/16:1(9Z)/22:2(13Z,16Z)); TG(20:3n6/16:1(9Z)/22:4(7Z,10Z,13Z,16Z)); TG(20:3n6/16:1(9Z)/22:5(4Z,7Z,10Z,13Z,16Z)); TG(20:3n6/16:1(9Z)/18:3(9Z,12Z,15Z)); TG(20:3n6/16:1(9Z)/18:4(6Z,9Z,12Z,15Z)); TG(20:3n6/16:1(9Z)/20:4(8Z,11Z,14Z,17Z)); TG(20:3n6/16:1(9Z)/20:5(5Z,8Z,11Z,14Z,17Z)); TG(20:3n6/16:1(9Z)/22:5(7Z,10Z,13Z,16Z,19Z)); TG(20:3n6/16:1(9Z)/22:6(4Z,7Z,10Z,13Z,16Z,19Z)); TG(20:3n6/16:1(9Z)/O-18:0); TG(20:3n6/18:1(11Z)/20:3n6); TG(20:3n6/18:1(11Z)/20:4(5Z,8Z,11Z,14Z)); TG(20:3n6/18:1(11Z)/22:2(13Z,16Z)); TG(20:3n6/18:1(11Z)/22:4(7Z,10Z,13Z,16Z)); TG(20:3n6/18:1(11Z)/22:5(4Z,7Z,10Z,13Z,16Z)); TG(20:3n6/18:1(11Z)/18:3(9Z,12Z,15Z)); TG(20:3n6/18:1(11Z)/18:4(6Z,9Z,12Z,15Z)); TG(20:3n6/18:1(11Z)/20:4(8Z,11Z,14Z,17Z)); TG(20:3n6/18:1(11Z)/20:5(5Z,8Z,11Z,14Z,17Z)); TG(20:3n6/18:1(11Z)/22:5(7Z,10Z,13Z,16Z,19Z)); TG(20:3n6/18:1(11Z)/22:6(4Z,7Z,10Z,13Z,16Z,19Z)); TG(20:3n6/18:1(11Z)/O-18:0); TG(20:3n6/18:1(9Z)/20:3n6); TG(20:3n6/18:1(9Z)/20:4(5Z,8Z,11Z,14Z)); TG(20:3n6/18:1(9Z)/22:2(13Z,16Z)); TG(20:3n6/18:1(9Z)/22:4(7Z,10Z,13Z,16Z)); TG(20:3n6/18:1(9Z)/22:5(4Z,7Z,10Z,13Z,16Z)); TG(20:3n6/18:1(9Z)/18:3(9Z,12Z,15Z)); TG(20:3n6/18:1(9Z)/18:4(6Z,9Z,12Z,15Z)); TG(20:3n6/18:1(9Z)/20:4(8Z,11Z,14Z,17Z)); TG(20:3n6/18:1(9Z)/20:5(5Z,8Z,11Z,14Z,17Z)); TG(20:3n6/18:1(9Z)/22:5(7Z,10Z,13Z,16Z,19Z)); TG(20:3n6/18:1(9Z)/22:6(4Z,7Z,10Z,13Z,16Z,19Z)); TG(20:3n6/18:1(9Z)/O-18:0); TG(20:3n6/20:1(11Z)/20:3n6); TG(20:3n6/20:1(11Z)/20:4(5Z,8Z,11Z,14Z)); TG(20:3n6/20:1(11Z)/22:2(13Z,16Z)); TG(20:3n6/20:1(11Z)/22:4(7Z,10Z,13Z,16Z)); TG(20:3n6/20:1(11Z)/22:5(4Z,7Z,10Z,13Z,16Z)); TG(20:3n6/20:1(11Z)/18:3(9Z,12Z,15Z)); TG(20:3n6/20:1(11Z)/18:4(6Z,9Z,12Z,15Z)); TG(20:3n6/20:1(11Z)/20:4(8Z,11Z,14Z,17Z)); TG(20:3n6/20:1(11Z)/20:5(5Z,8Z,11Z,14Z,17Z)); TG(20:3n6/20:1(11Z)/22:5(7Z,10Z,13Z,16Z,19Z)); TG(20:3n6/20:1(11Z)/22:6(4Z,7Z,10Z,13Z,16Z,19Z)); TG(20:3n6/20:1(11Z)/O-18:0); TG(20:3n6/20:3(5Z,8Z,11Z)/20:3n6); TG(20:3n6/20:3(5Z,8Z,11Z)/20:4(5Z,8Z,11Z,14Z)); TG(20:3n6/20:3(5Z,8Z,11Z)/22:2(13Z,16Z)); TG(20:3n6/20:3(5Z,8Z,11Z)/22:4(7Z,10Z,13Z,16Z)); TG(20:3n6/20:3(5Z,8Z,11Z)/22:5(4Z,7Z,10Z,13Z,16Z)); TG(20:3n6/20:3(5Z,8Z,11Z)/18:3(9Z,12Z,15Z)); TG(20:3n6/20:3(5Z,8Z,11Z)/18:4(6Z,9Z,12Z,15Z)); TG(20:3n6/20:3(5Z,8Z,11Z)/20:4(8Z,11Z,14Z,17Z)); TG(20:3n6/20:3(5Z,8Z,11Z)/20:5(5Z,8Z,11Z,14Z,17Z)); TG(20:3n6/20:3(5Z,8Z,11Z)/22:5(7Z,10Z,13Z,16Z,19Z)); TG(20:3n6/20:3(5Z,8Z,11Z)/22:6(4Z,7Z,10Z,13Z,16Z,19Z)); TG(20:3n6/20:3(5Z,8Z,11Z)/O-18:0); TG(20:3n6/22:1(13Z)/20:3n6); TG(20:3n6/22:1(13Z)/20:4(5Z,8Z,11Z,14Z)); TG(20:3n6/22:1(13Z)/22:2(13Z,16Z)); TG(20:3n6/22:1(13Z)/22:4(7Z,10Z,13Z,16Z)); TG(20:3n6/22:1(13Z)/22:5(4Z,7Z,10Z,13Z,16Z)); TG(20:3n6/22:1(13Z)/18:3(9Z,12Z,15Z)); TG(20:3n6/22:1(13Z)/18:4(6Z,9Z,12Z,15Z)); TG(20:3n6/22:1(13Z)/20:4(8Z,11Z,14Z,17Z)); TG(20:3n6/22:1(13Z)/20:5(5Z,8Z,11Z,14Z,17Z)); TG(20:3n6/22:1(13Z)/22:5(7Z,10Z,13Z,16Z,19Z)); TG(20:3n6/22:1(13Z)/22:6(4Z,7Z,10Z,13Z,16Z,19Z)); TG(20:3n6/22:1(13Z)/O-18:0); TG(20:3n6/24:1(15Z)/20:3n6); TG(20:3n6/24:1(15Z)/20:4(5Z,8Z,11Z,14Z)); TG(20:3n6/24:1(15Z)/22:2(13Z,16Z)); TG(20:3n6/24:1(15Z)/22:4(7Z,10Z,13Z,16Z)); TG(20:3n6/24:1(15Z)/22:5(4Z,7Z,10Z,13Z,16Z)); TG(20:3n6/24:1(15Z)/18:3(9Z,12Z,15Z)); TG(20:3n6/24:1(15Z)/18:4(6Z,9Z,12Z,15Z)); TG(20:3n6/24:1(15Z)/20:4(8Z,11Z,14Z,17Z)); TG(20:3n6/24:1(15Z)/20:5(5Z,8Z,11Z,14Z,17Z)); TG(20:3n6/24:1(15Z)/22:5(7Z,10Z,13Z,16Z,19Z)); TG(20:3n6/24:1(15Z)/22:6(4Z,7Z,10Z,13Z,16Z,19Z)); TG(20:3n6/24:1(15Z)/O-18:0); TG(20:3n6/18:2(9Z,12Z)/20:3n6); TG(20:3n6/18:2(9Z,12Z)/20:4(5Z,8Z,11Z,14Z)); TG(20:3n6/18:2(9Z,12Z)/22:2(13Z,16Z)); TG(20:3n6/18:2(9Z,12Z)/22:4(7Z,10Z,13Z,16Z)); TG(20:3n6/18:2(9Z,12Z)/22:5(4Z,7Z,10Z,13Z,16Z)); TG(20:3n6/18:2(9Z,12Z)/18:3(9Z,12Z,15Z)); TG(20:3n6/18:2(9Z,12Z)/18:4(6Z,9Z,12Z,15Z)); TG(20:3n6/18:2(9Z,12Z)/20:4(8Z,11Z,14Z,17Z)); TG(20:3n6/18:2(9Z,12Z)/20:5(5Z,8Z,11Z,14Z,17Z)); TG(20:3n6/18:2(9Z,12Z)/22:5(7Z,10Z,13Z,16Z,19Z)); TG(20:3n6/18:2(9Z,12Z)/22:6(4Z,7Z,10Z,13Z,16Z,19Z)); TG(20:3n6/18:2(9Z,12Z)/O-18:0); TG(20:3n6/18:3(6Z,9Z,12Z)/20:3n6); TG(20:3n6/18:3(6Z,9Z,12Z)/20:4(5Z,8Z,11Z,14Z)); TG(20:3n6/18:3(6Z,9Z,12Z)/22:2(13Z,16Z)); TG(20:3n6/18:3(6Z,9Z,12Z)/22:4(7Z,10Z,13Z,16Z)); TG(20:3n6/18:3(6Z,9Z,12Z)/22:5(4Z,7Z,10Z,13Z,16Z)); TG(20:3n6/18:3(6Z,9Z,12Z)/18:3(9Z,12Z,15Z)); TG(20:3n6/18:3(6Z,9Z,12Z)/18:4(6Z,9Z,12Z,15Z)); TG(20:3n6/18:3(6Z,9Z,12Z)/20:4(8Z,11Z,14Z,17Z)); TG(20:3n6/18:3(6Z,9Z,12Z)/20:5(5Z,8Z,11Z,14Z,17Z)); TG(20:3n6/18:3(6Z,9Z,12Z)/22:5(7Z,10Z,13Z,16Z,19Z)); TG(20:3n6/18:3(6Z,9Z,12Z)/22:6(4Z,7Z,10Z,13Z,16Z,19Z)); TG(20:3n6/18:3(6Z,9Z,12Z)/O-18:0); TG(20:3n6/20:2n6/20:3n6); TG(20:3n6/20:2n6/20:4(5Z,8Z,11Z,14Z)); TG(20:3n6/20:2n6/22:2(13Z,16Z)); TG(20:3n6/20:2n6/22:4(7Z,10Z,13Z,16Z)); TG(20:3n6/20:2n6/22:5(4Z,7Z,10Z,13Z,16Z)); TG(20:3n6/20:2n6/18:3(9Z,12Z,15Z)); TG(20:3n6/20:2n6/18:4(6Z,9Z,12Z,15Z)); TG(20:3n6/20:2n6/20:4(8Z,11Z,14Z,17Z)); TG(20:3n6/20:2n6/20:5(5Z,8Z,11Z,14Z,17Z)); TG(20:3n6/20:2n6/22:5(7Z,10Z,13Z,16Z,19Z)); TG(20:3n6/20:2n6/22:6(4Z,7Z,10Z,13Z,16Z,19Z)); TG(20:3n6/20:2n6/O-18:0); TG(20:3n6/20:3n6/20:3n6); TG(20:3n6/20:3n6/20:4(5Z,8Z,11Z,14Z)); TG(20:3n6/20:3n6/22:2(13Z,16Z)); TG(20:3n6/20:3n6/22:4(7Z,10Z,13Z,16Z)); TG(20:3n6/20:3n6/22:5(4Z,7Z,10Z,13Z,16Z)); TG(20:3n6/20:3n6/18:3(9Z,12Z,15Z)); TG(20:3n6/20:3n6/18:4(6Z,9Z,12Z,15Z)); TG(20:3n6/20:3n6/20:4(8Z,11Z,14Z,17Z)); TG(20:3n6/20:3n6/20:5(5Z,8Z,11Z,14Z,17Z)); TG(20:3n6/20:3n6/22:5(7Z,10Z,13Z,16Z,19Z)); TG(20:3n6/20:3n6/22:6(4Z,7Z,10Z,13Z,16Z,19Z)); TG(20:3n6/20:3n6/O-18:0); TG(20:3n6/20:4(5Z,8Z,11Z,14Z)/20:3n6); TG(20:3n6/20:4(5Z,8Z,11Z,14Z)/20:4(5Z,8Z,11Z,14Z)); TG(20:3n6/20:4(5Z,8Z,11Z,14Z)/22:2(13Z,16Z)); TG(20:3n6/20:4(5Z,8Z,11Z,14Z)/22:4(7Z,10Z,13Z,16Z)); TG(20:3n6/20:4(5Z,8Z,11Z,14Z)/22:5(4Z,7Z,10Z,13Z,16Z)); TG(20:3n6/20:4(5Z,8Z,11Z,14Z)/18:3(9Z,12Z,15Z)); TG(20:3n6/20:4(5Z,8Z,11Z,14Z)/18:4(6Z,9Z,12Z,15Z)); TG(20:3n6/20:4(5Z,8Z,11Z,14Z)/20:4(8Z,11Z,14Z,17Z)); TG(20:3n6/20:4(5Z,8Z,11Z,14Z)/20:5(5Z,8Z,11Z,14Z,17Z)); TG(20:3n6/20:4(5Z,8Z,11Z,14Z)/22:5(7Z,10Z,13Z,16Z,19Z)); TG(20:3n6/20:4(5Z,8Z,11Z,14Z)/22:6(4Z,7Z,10Z,13Z,16Z,19Z)); TG(20:3n6/20:4(5Z,8Z,11Z,14Z)/O-18:0); TG(20:3n6/22:2(13Z,16Z)/20:3n6); TG(20:3n6/22:2(13Z,16Z)/20:4(5Z,8Z,11Z,14Z)); TG(20:3n6/22:2(13Z,16Z)/22:2(13Z,16Z)); TG(20:3n6/22:2(13Z,16Z)/22:4(7Z,10Z,13Z,16Z)); TG(20:3n6/22:2(13Z,16Z)/22:5(4Z,7Z,10Z,13Z,16Z)); TG(20:3n6/22:2(13Z,16Z)/18:3(9Z,12Z,15Z)); TG(20:3n6/22:2(13Z,16Z)/18:4(6Z,9Z,12Z,15Z)); TG(20:3n6/22:2(13Z,16Z)/20:4(8Z,11Z,14Z,17Z)); TG(20:3n6/22:2(13Z,16Z)/20:5(5Z,8Z,11Z,14Z,17Z)); TG(20:3n6/22:2(13Z,16Z)/22:5(7Z,10Z,13Z,16Z,19Z)); TG(20:3n6/22:2(13Z,16Z)/22:6(4Z,7Z,10Z,13Z,16Z,19Z)); TG(20:3n6/22:2(13Z,16Z)/O-18:0); TG(20:3n6/22:4(7Z,10Z,13Z,16Z)/20:3n6); TG(20:3n6/22:4(7Z,10Z,13Z,16Z)/20:4(5Z,8Z,11Z,14Z)); TG(20:3n6/22:4(7Z,10Z,13Z,16Z)/22:2(13Z,16Z)); TG(20:3n6/22:4(7Z,10Z,13Z,16Z)/22:4(7Z,10Z,13Z,16Z)); TG(20:3n6/22:4(7Z,10Z,13Z,16Z)/22:5(4Z,7Z,10Z,13Z,16Z)); TG(20:3n6/22:4(7Z,10Z,13Z,16Z)/18:3(9Z,12Z,15Z)); TG(20:3n6/22:4(7Z,10Z,13Z,16Z)/18:4(6Z,9Z,12Z,15Z)); TG(20:3n6/22:4(7Z,10Z,13Z,16Z)/20:4(8Z,11Z,14Z,17Z)); TG(20:3n6/22:4(7Z,10Z,13Z,16Z)/20:5(5Z,8Z,11Z,14Z,17Z)); TG(20:3n6/22:4(7Z,10Z,13Z,16Z)/22:5(7Z,10Z,13Z,16Z,19Z)); TG(20:3n6/22:4(7Z,10Z,13Z,16Z)/22:6(4Z,7Z,10Z,13Z,16Z,19Z)); TG(20:3n6/22:4(7Z,10Z,13Z,16Z)/O-18:0); TG(20:3n6/22:5(4Z,7Z,10Z,13Z,16Z)/20:3n6); TG(20:3n6/22:5(4Z,7Z,10Z,13Z,16Z)/20:4(5Z,8Z,11Z,14Z)); TG(20:3n6/22:5(4Z,7Z,10Z,13Z,16Z)/22:2(13Z,16Z)); TG(20:3n6/22:5(4Z,7Z,10Z,13Z,16Z)/22:4(7Z,10Z,13Z,16Z)); TG(20:3n6/22:5(4Z,7Z,10Z,13Z,16Z)/22:5(4Z,7Z,10Z,13Z,16Z)); TG(20:3n6/22:5(4Z,7Z,10Z,13Z,16Z)/18:3(9Z,12Z,15Z)); TG(20:3n6/22:5(4Z,7Z,10Z,13Z,16Z)/18:4(6Z,9Z,12Z,15Z)); TG(20:3n6/22:5(4Z,7Z,10Z,13Z,16Z)/20:4(8Z,11Z,14Z,17Z)); TG(20:3n6/22:5(4Z,7Z,10Z,13Z,16Z)/20:5(5Z,8Z,11Z,14Z,17Z)); TG(20:3n6/22:5(4Z,7Z,10Z,13Z,16Z)/22:5(7Z,10Z,13Z,16Z,19Z)); TG(20:3n6/22:5(4Z,7Z,10Z,13Z,16Z)/22:6(4Z,7Z,10Z,13Z,16Z,19Z)); TG(20:3n6/22:5(4Z,7Z,10Z,13Z,16Z)/O-18:0); TG(20:3n6/18:3(9Z,12Z,15Z)/20:3n6); TG(20:3n6/18:3(9Z,12Z,15Z)/20:4(5Z,8Z,11Z,14Z)); TG(20:3n6/18:3(9Z,12Z,15Z)/22:2(13Z,16Z)); TG(20:3n6/18:3(9Z,12Z,15Z)/22:4(7Z,10Z,13Z,16Z)); TG(20:3n6/18:3(9Z,12Z,15Z)/22:5(4Z,7Z,10Z,13Z,16Z)); TG(20:3n6/18:3(9Z,12Z,15Z)/18:3(9Z,12Z,15Z)); TG(20:3n6/18:3(9Z,12Z,15Z)/18:4(6Z,9Z,12Z,15Z)); TG(20:3n6/18:3(9Z,12Z,15Z)/20:4(8Z,11Z,14Z,17Z)); TG(20:3n6/18:3(9Z,12Z,15Z)/20:5(5Z,8Z,11Z,14Z,17Z)); TG(20:3n6/18:3(9Z,12Z,15Z)/22:5(7Z,10Z,13Z,16Z,19Z)); TG(20:3n6/18:3(9Z,12Z,15Z)/22:6(4Z,7Z,10Z,13Z,16Z,19Z)); TG(20:3n6/18:3(9Z,12Z,15Z)/O-18:0); TG(20:3n6/18:4(6Z,9Z,12Z,15Z)/20:3n6); TG(20:3n6/18:4(6Z,9Z,12Z,15Z)/20:4(5Z,8Z,11Z,14Z)); TG(20:3n6/18:4(6Z,9Z,12Z,15Z)/22:2(13Z,16Z)); TG(20:3n6/18:4(6Z,9Z,12Z,15Z)/22:4(7Z,10Z,13Z,16Z)); TG(20:3n6/18:4(6Z,9Z,12Z,15Z)/22:5(4Z,7Z,10Z,13Z,16Z)); TG(20:3n6/18:4(6Z,9Z,12Z,15Z)/18:3(9Z,12Z,15Z)); TG(20:3n6/18:4(6Z,9Z,12Z,15Z)/18:4(6Z,9Z,12Z,15Z)); TG(20:3n6/18:4(6Z,9Z,12Z,15Z)/20:4(8Z,11Z,14Z,17Z)); TG(20:3n6/18:4(6Z,9Z,12Z,15Z)/20:5(5Z,8Z,11Z,14Z,17Z)); TG(20:3n6/18:4(6Z,9Z,12Z,15Z)/22:5(7Z,10Z,13Z,16Z,19Z)); TG(20:3n6/18:4(6Z,9Z,12Z,15Z)/22:6(4Z,7Z,10Z,13Z,16Z,19Z)); TG(20:3n6/18:4(6Z,9Z,12Z,15Z)/O-18:0); TG(20:3n6/20:4(8Z,11Z,14Z,17Z)/20:3n6); TG(20:3n6/20:4(8Z,11Z,14Z,17Z)/20:4(5Z,8Z,11Z,14Z)); TG(20:3n6/20:4(8Z,11Z,14Z,17Z)/22:2(13Z,16Z)); TG(20:3n6/20:4(8Z,11Z,14Z,17Z)/22:4(7Z,10Z,13Z,16Z)); TG(20:3n6/20:4(8Z,11Z,14Z,17Z)/22:5(4Z,7Z,10Z,13Z,16Z)); TG(20:3n6/20:4(8Z,11Z,14Z,17Z)/18:3(9Z,12Z,15Z)); TG(20:3n6/20:4(8Z,11Z,14Z,17Z)/18:4(6Z,9Z,12Z,15Z)); TG(20:3n6/20:4(8Z,11Z,14Z,17Z)/20:4(8Z,11Z,14Z,17Z)); TG(20:3n6/20:4(8Z,11Z,14Z,17Z)/20:5(5Z,8Z,11Z,14Z,17Z)); TG(20:3n6/20:4(8Z,11Z,14Z,17Z)/22:5(7Z,10Z,13Z,16Z,19Z)); TG(20:3n6/20:4(8Z,11Z,14Z,17Z)/22:6(4Z,7Z,10Z,13Z,16Z,19Z)); TG(20:3n6/20:4(8Z,11Z,14Z,17Z)/O-18:0); TG(20:3n6/20:5(5Z,8Z,11Z,14Z,17Z)/20:3n6); TG(20:3n6/20:5(5Z,8Z,11Z,14Z,17Z)/20:4(5Z,8Z,11Z,14Z)); TG(20:3n6/20:5(5Z,8Z,11Z,14Z,17Z)/22:2(13Z,16Z)); TG(20:3n6/20:5(5Z,8Z,11Z,14Z,17Z)/22:4(7Z,10Z,13Z,16Z)); TG(20:3n6/20:5(5Z,8Z,11Z,14Z,17Z)/22:5(4Z,7Z,10Z,13Z,16Z)); TG(20:3n6/20:5(5Z,8Z,11Z,14Z,17Z)/18:3(9Z,12Z,15Z)); TG(20:3n6/20:5(5Z,8Z,11Z,14Z,17Z)/18:4(6Z,9Z,12Z,15Z)); TG(20:3n6/20:5(5Z,8Z,11Z,14Z,17Z)/20:4(8Z,11Z,14Z,17Z)); TG(20:3n6/20:5(5Z,8Z,11Z,14Z,17Z)/20:5(5Z,8Z,11Z,14Z,17Z)); TG(20:3n6/20:5(5Z,8Z,11Z,14Z,17Z)/22:5(7Z,10Z,13Z,16Z,19Z)); TG(20:3n6/20:5(5Z,8Z,11Z,14Z,17Z)/22:6(4Z,7Z,10Z,13Z,16Z,19Z)); TG(20:3n6/20:5(5Z,8Z,11Z,14Z,17Z)/O-18:0); TG(20:3n6/22:5(7Z,10Z,13Z,16Z,19Z)/20:3n6); TG(20:3n6/22:5(7Z,10Z,13Z,16Z,19Z)/20:4(5Z,8Z,11Z,14Z)); TG(20:3n6/22:5(7Z,10Z,13Z,16Z,19Z)/22:2(13Z,16Z)); TG(20:3n6/22:5(7Z,10Z,13Z,16Z,19Z)/22:4(7Z,10Z,13Z,16Z)); TG(20:3n6/22:5(7Z,10Z,13Z,16Z,19Z)/22:5(4Z,7Z,10Z,13Z,16Z)); TG(20:3n6/22:5(7Z,10Z,13Z,16Z,19Z)/18:3(9Z,12Z,15Z)); TG(20:3n6/22:5(7Z,10Z,13Z,16Z,19Z)/18:4(6Z,9Z,12Z,15Z)); TG(20:3n6/22:5(7Z,10Z,13Z,16Z,19Z)/20:4(8Z,11Z,14Z,17Z)); TG(20:3n6/22:5(7Z,10Z,13Z,16Z,19Z)/20:5(5Z,8Z,11Z,14Z,17Z)); TG(20:3n6/22:5(7Z,10Z,13Z,16Z,19Z)/22:5(7Z,10Z,13Z,16Z,19Z)); TG(20:3n6/22:5(7Z,10Z,13Z,16Z,19Z)/22:6(4Z,7Z,10Z,13Z,16Z,19Z)); TG(20:3n6/22:5(7Z,10Z,13Z,16Z,19Z)/O-18:0); TG(20:3n6/22:6(4Z,7Z,10Z,13Z,16Z,19Z)/20:3n6); TG(20:3n6/22:6(4Z,7Z,10Z,13Z,16Z,19Z)/20:4(5Z,8Z,11Z,14Z)); TG(20:3n6/22:6(4Z,7Z,10Z,13Z,16Z,19Z)/22:2(13Z,16Z)); TG(20:3n6/22:6(4Z,7Z,10Z,13Z,16Z,19Z)/22:4(7Z,10Z,13Z,16Z)); TG(20:3n6/22:6(4Z,7Z,10Z,13Z,16Z,19Z)/22:5(4Z,7Z,10Z,13Z,16Z)); TG(20:3n6/22:6(4Z,7Z,10Z,13Z,16Z,19Z)/18:3(9Z,12Z,15Z)); TG(20:3n6/22:6(4Z,7Z,10Z,13Z,16Z,19Z)/18:4(6Z,9Z,12Z,15Z)); TG(20:3n6/22:6(4Z,7Z,10Z,13Z,16Z,19Z)/20:4(8Z,11Z,14Z,17Z)); TG(20:3n6/22:6(4Z,7Z,10Z,13Z,16Z,19Z)/20:5(5Z,8Z,11Z,14Z,17Z)); TG(20:3n6/22:6(4Z,7Z,10Z,13Z,16Z,19Z)/22:5(7Z,10Z,13Z,16Z,19Z)); TG(20:3n6/22:6(4Z,7Z,10Z,13Z,16Z,19Z)/22:6(4Z,7Z,10Z,13Z,16Z,19Z)); TG(20:3n6/22:6(4Z,7Z,10Z,13Z,16Z,19Z)/O-18:0); TG(20:3n6/O-18:0/20:3n6); TG(20:3n6/O-18:0/20:4(5Z,8Z,11Z,14Z)); TG(20:3n6/O-18:0/22:2(13Z,16Z)); TG(20:3n6/O-18:0/22:4(7Z,10Z,13Z,16Z)); TG(20:3n6/O-18:0/22:5(4Z,7Z,10Z,13Z,16Z)); TG(20:3n6/O-18:0/18:3(9Z,12Z,15Z)); TG(20:3n6/O-18:0/18:4(6Z,9Z,12Z,15Z)); TG(20:3n6/O-18:0/20:4(8Z,11Z,14Z,17Z)); TG(20:3n6/O-18:0/20:5(5Z,8Z,11Z,14Z,17Z)); TG(20:3n6/O-18:0/22:5(7Z,10Z,13Z,16Z,19Z)); TG(20:3n6/O-18:0/22:6(4Z,7Z,10Z,13Z,16Z,19Z)); TG(20:4(5Z,8Z,11Z,14Z)/14:0/22:2(13Z,16Z)); TG(20:4(5Z,8Z,11Z,14Z)/14:0/22:4(7Z,10Z,13Z,16Z)); TG(20:4(5Z,8Z,11Z,14Z)/14:0/22:5(4Z,7Z,10Z,13Z,16Z)); TG(20:4(5Z,8Z,11Z,14Z)/14:0/18:4(6Z,9Z,12Z,15Z)); TG(20:4(5Z,8Z,11Z,14Z)/14:0/20:4(8Z,11Z,14Z,17Z)); TG(20:4(5Z,8Z,11Z,14Z)/14:0/20:5(5Z,8Z,11Z,14Z,17Z)); TG(20:4(5Z,8Z,11Z,14Z)/14:0/22:5(7Z,10Z,13Z,16Z,19Z)); TG(20:4(5Z,8Z,11Z,14Z)/14:0/22:6(4Z,7Z,10Z,13Z,16Z,19Z)); TG(20:4(5Z,8Z,11Z,14Z)/14:0/O-18:0); TG(20:4(5Z,8Z,11Z,14Z)/15:0/20:4(5Z,8Z,11Z,14Z)); TG(20:4(5Z,8Z,11Z,14Z)/15:0/22:2(13Z,16Z)); TG(20:4(5Z,8Z,11Z,14Z)/15:0/22:4(7Z,10Z,13Z,16Z)); TG(20:4(5Z,8Z,11Z,14Z)/15:0/22:5(4Z,7Z,10Z,13Z,16Z)); TG(20:4(5Z,8Z,11Z,14Z)/15:0/18:3(9Z,12Z,15Z)); TG(20:4(5Z,8Z,11Z,14Z)/15:0/18:4(6Z,9Z,12Z,15Z)); TG(20:4(5Z,8Z,11Z,14Z)/15:0/20:4(8Z,11Z,14Z,17Z)); TG(20:4(5Z,8Z,11Z,14Z)/15:0/20:5(5Z,8Z,11Z,14Z,17Z)); TG(20:4(5Z,8Z,11Z,14Z)/15:0/22:5(7Z,10Z,13Z,16Z,19Z)); TG(20:4(5Z,8Z,11Z,14Z)/15:0/22:6(4Z,7Z,10Z,13Z,16Z,19Z)); TG(20:4(5Z,8Z,11Z,14Z)/15:0/O-18:0); TG(20:4(5Z,8Z,11Z,14Z)/16:0/20:4(5Z,8Z,11Z,14Z)); TG(20:4(5Z,8Z,11Z,14Z)/16:0/22:2(13Z,16Z)); TG(20:4(5Z,8Z,11Z,14Z)/16:0/22:4(7Z,10Z,13Z,16Z)); TG(20:4(5Z,8Z,11Z,14Z)/16:0/22:5(4Z,7Z,10Z,13Z,16Z)); TG(20:4(5Z,8Z,11Z,14Z)/16:0/18:4(6Z,9Z,12Z,15Z)); TG(20:4(5Z,8Z,11Z,14Z)/16:0/20:4(8Z,11Z,14Z,17Z)); TG(20:4(5Z,8Z,11Z,14Z)/16:0/20:5(5Z,8Z,11Z,14Z,17Z)); TG(20:4(5Z,8Z,11Z,14Z)/16:0/22:5(7Z,10Z,13Z,16Z,19Z)); TG(20:4(5Z,8Z,11Z,14Z)/16:0/O-18:0); TG(20:4(5Z,8Z,11Z,14Z)/18:0/20:4(5Z,8Z,11Z,14Z)); TG(20:4(5Z,8Z,11Z,14Z)/18:0/22:2(13Z,16Z)); TG(20:4(5Z,8Z,11Z,14Z)/18:0/22:4(7Z,10Z,13Z,16Z)); TG(20:4(5Z,8Z,11Z,14Z)/18:0/22:5(4Z,7Z,10Z,13Z,16Z)); TG(20:4(5Z,8Z,11Z,14Z)/18:0/18:4(6Z,9Z,12Z,15Z)); TG(20:4(5Z,8Z,11Z,14Z)/18:0/20:4(8Z,11Z,14Z,17Z)); TG(20:4(5Z,8Z,11Z,14Z)/18:0/20:5(5Z,8Z,11Z,14Z,17Z)); TG(20:4(5Z,8Z,11Z,14Z)/18:0/22:5(7Z,10Z,13Z,16Z,19Z)); TG(20:4(5Z,8Z,11Z,14Z)/18:0/22:6(4Z,7Z,10Z,13Z,16Z,19Z)); TG(20:4(5Z,8Z,11Z,14Z)/18:0/O-18:0); TG(20:4(5Z,8Z,11Z,14Z)/20:0/20:4(5Z,8Z,11Z,14Z)); TG(20:4(5Z,8Z,11Z,14Z)/20:0/22:2(13Z,16Z)); TG(20:4(5Z,8Z,11Z,14Z)/20:0/22:4(7Z,10Z,13Z,16Z)); TG(20:4(5Z,8Z,11Z,14Z)/20:0/22:5(4Z,7Z,10Z,13Z,16Z)); TG(20:4(5Z,8Z,11Z,14Z)/20:0/18:3(9Z,12Z,15Z)); TG(20:4(5Z,8Z,11Z,14Z)/20:0/18:4(6Z,9Z,12Z,15Z)); TG(20:4(5Z,8Z,11Z,14Z)/20:0/20:4(8Z,11Z,14Z,17Z)); TG(20:4(5Z,8Z,11Z,14Z)/20:0/20:5(5Z,8Z,11Z,14Z,17Z)); TG(20:4(5Z,8Z,11Z,14Z)/20:0/22:5(7Z,10Z,13Z,16Z,19Z)); TG(20:4(5Z,8Z,11Z,14Z)/20:0/22:6(4Z,7Z,10Z,13Z,16Z,19Z)); TG(20:4(5Z,8Z,11Z,14Z)/20:0/O-18:0); TG(20:4(5Z,8Z,11Z,14Z)/22:0/20:4(5Z,8Z,11Z,14Z)); TG(20:4(5Z,8Z,11Z,14Z)/22:0/22:2(13Z,16Z)); TG(20:4(5Z,8Z,11Z,14Z)/22:0/22:4(7Z,10Z,13Z,16Z)); TG(20:4(5Z,8Z,11Z,14Z)/22:0/22:5(4Z,7Z,10Z,13Z,16Z)); TG(20:4(5Z,8Z,11Z,14Z)/22:0/18:3(9Z,12Z,15Z)); TG(20:4(5Z,8Z,11Z,14Z)/22:0/18:4(6Z,9Z,12Z,15Z)); TG(20:4(5Z,8Z,11Z,14Z)/22:0/20:4(8Z,11Z,14Z,17Z)); TG(20:4(5Z,8Z,11Z,14Z)/22:0/20:5(5Z,8Z,11Z,14Z,17Z)); TG(20:4(5Z,8Z,11Z,14Z)/22:0/22:5(7Z,10Z,13Z,16Z,19Z)); TG(20:4(5Z,8Z,11Z,14Z)/22:0/22:6(4Z,7Z,10Z,13Z,16Z,19Z)); TG(20:4(5Z,8Z,11Z,14Z)/22:0/O-18:0); TG(20:4(5Z,8Z,11Z,14Z)/24:0/20:4(5Z,8Z,11Z,14Z)); TG(20:4(5Z,8Z,11Z,14Z)/24:0/22:2(13Z,16Z)); TG(20:4(5Z,8Z,11Z,14Z)/24:0/22:4(7Z,10Z,13Z,16Z)); TG(20:4(5Z,8Z,11Z,14Z)/24:0/22:5(4Z,7Z,10Z,13Z,16Z)); TG(20:4(5Z,8Z,11Z,14Z)/24:0/18:3(9Z,12Z,15Z)); TG(20:4(5Z,8Z,11Z,14Z)/24:0/18:4(6Z,9Z,12Z,15Z)); TG(20:4(5Z,8Z,11Z,14Z)/24:0/20:4(8Z,11Z,14Z,17Z)); TG(20:4(5Z,8Z,11Z,14Z)/24:0/20:5(5Z,8Z,11Z,14Z,17Z)); TG(20:4(5Z,8Z,11Z,14Z)/24:0/22:5(7Z,10Z,13Z,16Z,19Z)); TG(20:4(5Z,8Z,11Z,14Z)/24:0/22:6(4Z,7Z,10Z,13Z,16Z,19Z)); TG(20:4(5Z,8Z,11Z,14Z)/24:0/O-18:0); TG(20:4(5Z,8Z,11Z,14Z)/14:1(9Z)/20:4(5Z,8Z,11Z,14Z)); TG(20:4(5Z,8Z,11Z,14Z)/14:1(9Z)/22:2(13Z,16Z)); TG(20:4(5Z,8Z,11Z,14Z)/14:1(9Z)/22:4(7Z,10Z,13Z,16Z)); TG(20:4(5Z,8Z,11Z,14Z)/14:1(9Z)/22:5(4Z,7Z,10Z,13Z,16Z)); TG(20:4(5Z,8Z,11Z,14Z)/14:1(9Z)/18:3(9Z,12Z,15Z)); TG(20:4(5Z,8Z,11Z,14Z)/14:1(9Z)/18:4(6Z,9Z,12Z,15Z)); TG(20:4(5Z,8Z,11Z,14Z)/14:1(9Z)/20:4(8Z,11Z,14Z,17Z)); TG(20:4(5Z,8Z,11Z,14Z)/14:1(9Z)/20:5(5Z,8Z,11Z,14Z,17Z)); TG(20:4(5Z,8Z,11Z,14Z)/14:1(9Z)/22:5(7Z,10Z,13Z,16Z,19Z)); TG(20:4(5Z,8Z,11Z,14Z)/14:1(9Z)/22:6(4Z,7Z,10Z,13Z,16Z,19Z)); TG(20:4(5Z,8Z,11Z,14Z)/14:1(9Z)/O-18:0); TG(20:4(5Z,8Z,11Z,14Z)/16:1(9Z)/20:4(5Z,8Z,11Z,14Z)); TG(20:4(5Z,8Z,11Z,14Z)/16:1(9Z)/22:2(13Z,16Z)); TG(20:4(5Z,8Z,11Z,14Z)/16:1(9Z)/22:4(7Z,10Z,13Z,16Z)); TG(20:4(5Z,8Z,11Z,14Z)/16:1(9Z)/22:5(4Z,7Z,10Z,13Z,16Z)); TG(20:4(5Z,8Z,11Z,14Z)/16:1(9Z)/18:3(9Z,12Z,15Z)); TG(20:4(5Z,8Z,11Z,14Z)/16:1(9Z)/18:4(6Z,9Z,12Z,15Z)); TG(20:4(5Z,8Z,11Z,14Z)/16:1(9Z)/20:4(8Z,11Z,14Z,17Z)); TG(20:4(5Z,8Z,11Z,14Z)/16:1(9Z)/20:5(5Z,8Z,11Z,14Z,17Z)); TG(20:4(5Z,8Z,11Z,14Z)/16:1(9Z)/22:5(7Z,10Z,13Z,16Z,19Z)); TG(20:4(5Z,8Z,11Z,14Z)/16:1(9Z)/22:6(4Z,7Z,10Z,13Z,16Z,19Z)); TG(20:4(5Z,8Z,11Z,14Z)/16:1(9Z)/O-18:0); TG(20:4(5Z,8Z,11Z,14Z)/18:1(11Z)/22:2(13Z,16Z)); TG(20:4(5Z,8Z,11Z,14Z)/18:1(11Z)/22:4(7Z,10Z,13Z,16Z)); TG(20:4(5Z,8Z,11Z,14Z)/18:1(11Z)/22:5(4Z,7Z,10Z,13Z,16Z)); TG(20:4(5Z,8Z,11Z,14Z)/18:1(11Z)/18:3(9Z,12Z,15Z)); TG(20:4(5Z,8Z,11Z,14Z)/18:1(11Z)/18:4(6Z,9Z,12Z,15Z)); TG(20:4(5Z,8Z,11Z,14Z)/18:1(11Z)/20:4(8Z,11Z,14Z,17Z)); TG(20:4(5Z,8Z,11Z,14Z)/18:1(11Z)/20:5(5Z,8Z,11Z,14Z,17Z)); TG(20:4(5Z,8Z,11Z,14Z)/18:1(11Z)/22:5(7Z,10Z,13Z,16Z,19Z)); TG(20:4(5Z,8Z,11Z,14Z)/18:1(11Z)/22:6(4Z,7Z,10Z,13Z,16Z,19Z)); TG(20:4(5Z,8Z,11Z,14Z)/18:1(11Z)/O-18:0); TG(20:4(5Z,8Z,11Z,14Z)/18:1(9Z)/20:4(5Z,8Z,11Z,14Z)); TG(20:4(5Z,8Z,11Z,14Z)/18:1(9Z)/22:2(13Z,16Z)); TG(20:4(5Z,8Z,11Z,14Z)/18:1(9Z)/22:4(7Z,10Z,13Z,16Z)); TG(20:4(5Z,8Z,11Z,14Z)/18:1(9Z)/22:5(4Z,7Z,10Z,13Z,16Z)); TG(20:4(5Z,8Z,11Z,14Z)/18:1(9Z)/18:4(6Z,9Z,12Z,15Z)); TG(20:4(5Z,8Z,11Z,14Z)/18:1(9Z)/20:4(8Z,11Z,14Z,17Z)); TG(20:4(5Z,8Z,11Z,14Z)/18:1(9Z)/O-18:0); TG(20:4(5Z,8Z,11Z,14Z)/20:1(11Z)/20:4(5Z,8Z,11Z,14Z)); TG(20:4(5Z,8Z,11Z,14Z)/20:1(11Z)/22:2(13Z,16Z)); TG(20:4(5Z,8Z,11Z,14Z)/20:1(11Z)/22:4(7Z,10Z,13Z,16Z)); TG(20:4(5Z,8Z,11Z,14Z)/20:1(11Z)/22:5(4Z,7Z,10Z,13Z,16Z)); TG(20:4(5Z,8Z,11Z,14Z)/20:1(11Z)/18:3(9Z,12Z,15Z)); TG(20:4(5Z,8Z,11Z,14Z)/20:1(11Z)/18:4(6Z,9Z,12Z,15Z)); TG(20:4(5Z,8Z,11Z,14Z)/20:1(11Z)/20:4(8Z,11Z,14Z,17Z)); TG(20:4(5Z,8Z,11Z,14Z)/20:1(11Z)/20:5(5Z,8Z,11Z,14Z,17Z)); TG(20:4(5Z,8Z,11Z,14Z)/20:1(11Z)/22:5(7Z,10Z,13Z,16Z,19Z)); TG(20:4(5Z,8Z,11Z,14Z)/20:1(11Z)/22:6(4Z,7Z,10Z,13Z,16Z,19Z)); TG(20:4(5Z,8Z,11Z,14Z)/20:1(11Z)/O-18:0); TG(20:4(5Z,8Z,11Z,14Z)/20:3(5Z,8Z,11Z)/20:4(5Z,8Z,11Z,14Z)); TG(20:4(5Z,8Z,11Z,14Z)/20:3(5Z,8Z,11Z)/22:2(13Z,16Z)); TG(20:4(5Z,8Z,11Z,14Z)/20:3(5Z,8Z,11Z)/22:4(7Z,10Z,13Z,16Z)); TG(20:4(5Z,8Z,11Z,14Z)/20:3(5Z,8Z,11Z)/22:5(4Z,7Z,10Z,13Z,16Z)); TG(20:4(5Z,8Z,11Z,14Z)/20:3(5Z,8Z,11Z)/18:3(9Z,12Z,15Z)); TG(20:4(5Z,8Z,11Z,14Z)/20:3(5Z,8Z,11Z)/18:4(6Z,9Z,12Z,15Z)); TG(20:4(5Z,8Z,11Z,14Z)/20:3(5Z,8Z,11Z)/20:4(8Z,11Z,14Z,17Z)); TG(20:4(5Z,8Z,11Z,14Z)/20:3(5Z,8Z,11Z)/20:5(5Z,8Z,11Z,14Z,17Z)); TG(20:4(5Z,8Z,11Z,14Z)/20:3(5Z,8Z,11Z)/22:5(7Z,10Z,13Z,16Z,19Z)); TG(20:4(5Z,8Z,11Z,14Z)/20:3(5Z,8Z,11Z)/22:6(4Z,7Z,10Z,13Z,16Z,19Z)); TG(20:4(5Z,8Z,11Z,14Z)/20:3(5Z,8Z,11Z)/O-18:0); TG(20:4(5Z,8Z,11Z,14Z)/22:1(13Z)/20:4(5Z,8Z,11Z,14Z)); TG(20:4(5Z,8Z,11Z,14Z)/22:1(13Z)/22:2(13Z,16Z)); TG(20:4(5Z,8Z,11Z,14Z)/22:1(13Z)/22:4(7Z,10Z,13Z,16Z)); TG(20:4(5Z,8Z,11Z,14Z)/22:1(13Z)/22:5(4Z,7Z,10Z,13Z,16Z)); TG(20:4(5Z,8Z,11Z,14Z)/22:1(13Z)/18:3(9Z,12Z,15Z)); TG(20:4(5Z,8Z,11Z,14Z)/22:1(13Z)/18:4(6Z,9Z,12Z,15Z)); TG(20:4(5Z,8Z,11Z,14Z)/22:1(13Z)/20:4(8Z,11Z,14Z,17Z)); TG(20:4(5Z,8Z,11Z,14Z)/22:1(13Z)/20:5(5Z,8Z,11Z,14Z,17Z)); TG(20:4(5Z,8Z,11Z,14Z)/22:1(13Z)/22:5(7Z,10Z,13Z,16Z,19Z)); TG(20:4(5Z,8Z,11Z,14Z)/22:1(13Z)/22:6(4Z,7Z,10Z,13Z,16Z,19Z)); TG(20:4(5Z,8Z,11Z,14Z)/22:1(13Z)/O-18:0); TG(20:4(5Z,8Z,11Z,14Z)/24:1(15Z)/20:4(5Z,8Z,11Z,14Z)); TG(20:4(5Z,8Z,11Z,14Z)/24:1(15Z)/22:2(13Z,16Z)); TG(20:4(5Z,8Z,11Z,14Z)/24:1(15Z)/22:4(7Z,10Z,13Z,16Z)); TG(20:4(5Z,8Z,11Z,14Z)/24:1(15Z)/22:5(4Z,7Z,10Z,13Z,16Z)); TG(20:4(5Z,8Z,11Z,14Z)/24:1(15Z)/18:3(9Z,12Z,15Z)); TG(20:4(5Z,8Z,11Z,14Z)/24:1(15Z)/18:4(6Z,9Z,12Z,15Z)); TG(20:4(5Z,8Z,11Z,14Z)/24:1(15Z)/20:4(8Z,11Z,14Z,17Z)); TG(20:4(5Z,8Z,11Z,14Z)/24:1(15Z)/20:5(5Z,8Z,11Z,14Z,17Z)); TG(20:4(5Z,8Z,11Z,14Z)/24:1(15Z)/22:5(7Z,10Z,13Z,16Z,19Z)); TG(20:4(5Z,8Z,11Z,14Z)/24:1(15Z)/22:6(4Z,7Z,10Z,13Z,16Z,19Z)); TG(20:4(5Z,8Z,11Z,14Z)/24:1(15Z)/O-18:0); TG(20:4(5Z,8Z,11Z,14Z)/18:2(9Z,12Z)/20:4(5Z,8Z,11Z,14Z)); TG(20:4(5Z,8Z,11Z,14Z)/18:2(9Z,12Z)/22:2(13Z,16Z)); TG(20:4(5Z,8Z,11Z,14Z)/18:2(9Z,12Z)/22:4(7Z,10Z,13Z,16Z)); TG(20:4(5Z,8Z,11Z,14Z)/18:2(9Z,12Z)/22:5(4Z,7Z,10Z,13Z,16Z)); TG(20:4(5Z,8Z,11Z,14Z)/18:2(9Z,12Z)/18:4(6Z,9Z,12Z,15Z)); TG(20:4(5Z,8Z,11Z,14Z)/18:2(9Z,12Z)/20:4(8Z,11Z,14Z,17Z)); TG(20:4(5Z,8Z,11Z,14Z)/18:2(9Z,12Z)/O-18:0); TG(20:4(5Z,8Z,11Z,14Z)/18:3(6Z,9Z,12Z)/20:4(5Z,8Z,11Z,14Z)); TG(20:4(5Z,8Z,11Z,14Z)/18:3(6Z,9Z,12Z)/22:2(13Z,16Z)); TG(20:4(5Z,8Z,11Z,14Z)/18:3(6Z,9Z,12Z)/22:4(7Z,10Z,13Z,16Z)); TG(20:4(5Z,8Z,11Z,14Z)/18:3(6Z,9Z,12Z)/22:5(4Z,7Z,10Z,13Z,16Z)); TG(20:4(5Z,8Z,11Z,14Z)/18:3(6Z,9Z,12Z)/18:3(9Z,12Z,15Z)); TG(20:4(5Z,8Z,11Z,14Z)/18:3(6Z,9Z,12Z)/18:4(6Z,9Z,12Z,15Z)); TG(20:4(5Z,8Z,11Z,14Z)/18:3(6Z,9Z,12Z)/20:4(8Z,11Z,14Z,17Z)); TG(20:4(5Z,8Z,11Z,14Z)/18:3(6Z,9Z,12Z)/20:5(5Z,8Z,11Z,14Z,17Z)); TG(20:4(5Z,8Z,11Z,14Z)/18:3(6Z,9Z,12Z)/22:5(7Z,10Z,13Z,16Z,19Z)); TG(20:4(5Z,8Z,11Z,14Z)/18:3(6Z,9Z,12Z)/22:6(4Z,7Z,10Z,13Z,16Z,19Z)); TG(20:4(5Z,8Z,11Z,14Z)/18:3(6Z,9Z,12Z)/O-18:0); TG(20:4(5Z,8Z,11Z,14Z)/20:2n6/20:4(5Z,8Z,11Z,14Z)); TG(20:4(5Z,8Z,11Z,14Z)/20:2n6/22:2(13Z,16Z)); TG(20:4(5Z,8Z,11Z,14Z)/20:2n6/22:4(7Z,10Z,13Z,16Z)); TG(20:4(5Z,8Z,11Z,14Z)/20:2n6/22:5(4Z,7Z,10Z,13Z,16Z)); TG(20:4(5Z,8Z,11Z,14Z)/20:2n6/18:3(9Z,12Z,15Z)); TG(20:4(5Z,8Z,11Z,14Z)/20:2n6/18:4(6Z,9Z,12Z,15Z)); TG(20:4(5Z,8Z,11Z,14Z)/20:2n6/20:4(8Z,11Z,14Z,17Z)); TG(20:4(5Z,8Z,11Z,14Z)/20:2n6/20:5(5Z,8Z,11Z,14Z,17Z)); TG(20:4(5Z,8Z,11Z,14Z)/20:2n6/22:5(7Z,10Z,13Z,16Z,19Z)); TG(20:4(5Z,8Z,11Z,14Z)/20:2n6/22:6(4Z,7Z,10Z,13Z,16Z,19Z)); TG(20:4(5Z,8Z,11Z,14Z)/20:2n6/O-18:0); TG(20:4(5Z,8Z,11Z,14Z)/20:3n6/20:4(5Z,8Z,11Z,14Z)); TG(20:4(5Z,8Z,11Z,14Z)/20:3n6/22:2(13Z,16Z)); TG(20:4(5Z,8Z,11Z,14Z)/20:3n6/22:4(7Z,10Z,13Z,16Z)); TG(20:4(5Z,8Z,11Z,14Z)/20:3n6/22:5(4Z,7Z,10Z,13Z,16Z)); TG(20:4(5Z,8Z,11Z,14Z)/20:3n6/18:3(9Z,12Z,15Z)); TG(20:4(5Z,8Z,11Z,14Z)/20:3n6/18:4(6Z,9Z,12Z,15Z)); TG(20:4(5Z,8Z,11Z,14Z)/20:3n6/20:4(8Z,11Z,14Z,17Z)); TG(20:4(5Z,8Z,11Z,14Z)/20:3n6/20:5(5Z,8Z,11Z,14Z,17Z)); TG(20:4(5Z,8Z,11Z,14Z)/20:3n6/22:5(7Z,10Z,13Z,16Z,19Z)); TG(20:4(5Z,8Z,11Z,14Z)/20:3n6/22:6(4Z,7Z,10Z,13Z,16Z,19Z)); TG(20:4(5Z,8Z,11Z,14Z)/20:3n6/O-18:0); TG(20:4(5Z,8Z,11Z,14Z)/20:4(5Z,8Z,11Z,14Z)/22:2(13Z,16Z)); TG(20:4(5Z,8Z,11Z,14Z)/20:4(5Z,8Z,11Z,14Z)/22:4(7Z,10Z,13Z,16Z)); TG(20:4(5Z,8Z,11Z,14Z)/20:4(5Z,8Z,11Z,14Z)/22:5(4Z,7Z,10Z,13Z,16Z)); TG(20:4(5Z,8Z,11Z,14Z)/20:4(5Z,8Z,11Z,14Z)/18:4(6Z,9Z,12Z,15Z))